Bile acid recycling in Homo sapiens
Subsystem of ecModel_batch (SysBioChalmers/EnzymeConstrained_humanModels), a genome-scale metabolic model of Homo sapiens. It holds 53 reactions and 14 genes.
The model file names no subsystems; reactions are grouped by the subsystem or pathway that their identifiers have in BiGG, VMH, KEGG or MetaCyc, so a group may be only a fragment of its pathway.

1. HMR_1896
   ATP [cytosol] + bilirubin-bisglucuronoside [cytosol] + H2O [cytosol] => ADP [cytosol] + bilirubin-bisglucuronoside [extracellular] + Pi [cytosol]
   Genes: ABCC2 or ABCC1

2. (No1)
   H+ [cytosol] + H2O [cytosol] + sulfoglycolithocholate [cytosol] + 4.28669e-05 prot_P08842 [extracellular] => glycolithocholate [cytosol] + sulfate [cytosol]
   Genes: STS

3. (arm)
   AMP + choloyl-CoA + PPi => pmet_HMR_1848  (endoplasmic reticulum)
   Genes: SLC27A5 or SLC27A2

4. (reversible) (arm)
   ATP + cholate + CoA => pmet_HMR_1848_REV  (endoplasmic reticulum)
   Genes: SLC27A5 or SLC27A2

5. HMR_1853
   2 ATP [cytosol] + chenodiol [cytosol] + 2 H2O [cytosol] => 2 ADP [cytosol] + chenodiol [extracellular] + 2 Pi [cytosol]
   Genes: ABCC2 or ABCC1

6. HMR_1864
   chenodiol [extracellular] + 2 Na+ [extracellular] => chenodiol [cytosol] + 2 Na+ [cytosol]
   Genes: SLC10A1

7. (reversible)
   chenodiol [cytosol] + glutathionyl-leukotriene C4 [extracellular] + HCO3- [extracellular] => chenodiol [extracellular] + glutathionyl-leukotriene C4 [cytosol] + HCO3- [cytosol]
   Genes: SLC7A9 or SLCO1A2 or SLCO1B3

8. HMR_1886
   chenodiol [extracellular] + glutathionyl-leukotriene C4 [cytosol] + HCO3- [cytosol] => chenodiol [cytosol] + glutathionyl-leukotriene C4 [extracellular] + HCO3- [extracellular]
   Genes: SLC7A9 or SLCO1A2 or SLCO1B3

9. (reversible)
   chenodiol [cytosol] + HCO3- [extracellular] + S-glutathionyl-2-4-dinitrobenzene [extracellular] => chenodiol [extracellular] + HCO3- [cytosol] + S-glutathionyl-2-4-dinitrobenzene [cytosol]
   Genes: SLC7A9 or SLCO1A2 or SLCO1B3

10. HMR_1887
   chenodiol [extracellular] + HCO3- [cytosol] + S-glutathionyl-2-4-dinitrobenzene [cytosol] => chenodiol [cytosol] + HCO3- [extracellular] + S-glutathionyl-2-4-dinitrobenzene [extracellular]
   Genes: SLC7A9 or SLCO1A2 or SLCO1B3

11. (reversible)
   chenodiol [cytosol] + HCO3- [extracellular] + S-glutathionyl-ethacrynic acid [extracellular] => chenodiol [extracellular] + HCO3- [cytosol] + S-glutathionyl-ethacrynic acid [cytosol]
   Genes: SLC7A9 or SLCO1A2 or SLCO1B3

12. HMR_1888
   chenodiol [extracellular] + HCO3- [cytosol] + S-glutathionyl-ethacrynic acid [cytosol] => chenodiol [cytosol] + HCO3- [extracellular] + S-glutathionyl-ethacrynic acid [extracellular]
   Genes: SLC7A9 or SLCO1A2 or SLCO1B3

13. (reversible)
   cholate [cytosol] + GSH [extracellular] + HCO3- [extracellular] => cholate [extracellular] + GSH [cytosol] + HCO3- [cytosol]
   Genes: SLC7A9 or SLCO1A2 or SLCO1B3

14. HMR_1875
   cholate [extracellular] + GSH [cytosol] + HCO3- [cytosol] => cholate [cytosol] + GSH [extracellular] + HCO3- [extracellular]
   Genes: SLC7A9 or SLCO1A2 or SLCO1B3

15. (reversible)
   cholate [cytosol] + glutathionyl-leukotriene C4 [extracellular] + HCO3- [extracellular] => cholate [extracellular] + glutathionyl-leukotriene C4 [cytosol] + HCO3- [cytosol]
   Genes: SLC7A9 or SLCO1A2 or SLCO1B3

16. HMR_1880
   cholate [extracellular] + glutathionyl-leukotriene C4 [cytosol] + HCO3- [cytosol] => cholate [cytosol] + glutathionyl-leukotriene C4 [extracellular] + HCO3- [extracellular]
   Genes: SLC7A9 or SLCO1A2 or SLCO1B3

17. (reversible)
   cholate [cytosol] + HCO3- [extracellular] + S-glutathionyl-2-4-dinitrobenzene [extracellular] => cholate [extracellular] + HCO3- [cytosol] + S-glutathionyl-2-4-dinitrobenzene [cytosol]
   Genes: SLC7A9 or SLCO1A2 or SLCO1B3

18. HMR_1881
   cholate [extracellular] + HCO3- [cytosol] + S-glutathionyl-2-4-dinitrobenzene [cytosol] => cholate [cytosol] + HCO3- [extracellular] + S-glutathionyl-2-4-dinitrobenzene [extracellular]
   Genes: SLC7A9 or SLCO1A2 or SLCO1B3

19. (reversible)
   cholate [cytosol] + HCO3- [extracellular] + S-glutathionyl-ethacrynic acid [extracellular] => cholate [extracellular] + HCO3- [cytosol] + S-glutathionyl-ethacrynic acid [cytosol]
   Genes: SLC7A9 or SLCO1A2 or SLCO1B3

20. HMR_1882
   cholate [extracellular] + HCO3- [cytosol] + S-glutathionyl-ethacrynic acid [cytosol] => cholate [cytosol] + HCO3- [extracellular] + S-glutathionyl-ethacrynic acid [extracellular]
   Genes: SLC7A9 or SLCO1A2 or SLCO1B3

21. (reversible)
   glycocholate [cytosol] + GSH [extracellular] + HCO3- [extracellular] => glycocholate [extracellular] + GSH [cytosol] + HCO3- [cytosol]
   Genes: SLC7A9 or SLCO1A2 or SLCO1B3

22. HMR_1862
   glycocholate [extracellular] + Na+ [extracellular] => glycocholate [cytosol] + Na+ [cytosol]
   Genes: SLC10A1

23. HMR_1868
   ATP [cytosol] + glycocholate [cytosol] + H2O [cytosol] => ADP [cytosol] + glycocholate [extracellular] + Pi [cytosol]
   Genes: ABCB11 or ABCC3 or ABCC4 or SLC51A or SLC51B

24. HMR_1863
   glycocholate [extracellular] + 2 Na+ [extracellular] => glycocholate [cytosol] + 2 Na+ [cytosol]
   Genes: SLC10A1

25. (reversible)
   glutathionyl-leukotriene C4 [extracellular] + glycocholate [cytosol] + HCO3- [extracellular] => glutathionyl-leukotriene C4 [cytosol] + glycocholate [extracellular] + HCO3- [cytosol]
   Genes: SLC7A9 or SLCO1A2 or SLCO1B3

26. HMR_1883
   glutathionyl-leukotriene C4 [cytosol] + glycocholate [extracellular] + HCO3- [cytosol] => glutathionyl-leukotriene C4 [extracellular] + glycocholate [cytosol] + HCO3- [extracellular]
   Genes: SLC7A9 or SLCO1A2 or SLCO1B3

27. (reversible)
   glutathionyl-leukotriene C4 [extracellular] + HCO3- [extracellular] + taurocholate [cytosol] => glutathionyl-leukotriene C4 [cytosol] + HCO3- [cytosol] + taurocholate [extracellular]
   Genes: SLC7A9 or SLCO1A2 or SLCO1B3

28. HMR_1889
   glutathionyl-leukotriene C4 [cytosol] + HCO3- [cytosol] + taurocholate [extracellular] => glutathionyl-leukotriene C4 [extracellular] + HCO3- [extracellular] + taurocholate [cytosol]
   Genes: SLC7A9 or SLCO1A2 or SLCO1B3

29. (reversible)
   glutathionyl-leukotriene C4 [extracellular] + HCO3- [extracellular] + taurochenodeoxycholate [cytosol] => glutathionyl-leukotriene C4 [cytosol] + HCO3- [cytosol] + taurochenodeoxycholate [extracellular]
   Genes: SLC7A9 or SLCO1A2 or SLCO1B3

30. HMR_1892
   glutathionyl-leukotriene C4 [cytosol] + HCO3- [cytosol] + taurochenodeoxycholate [extracellular] => glutathionyl-leukotriene C4 [extracellular] + HCO3- [extracellular] + taurochenodeoxycholate [cytosol]
   Genes: SLC7A9 or SLCO1A2 or SLCO1B3

31. (reversible)
   GSH [extracellular] + HCO3- [extracellular] + taurocholate [cytosol] => GSH [cytosol] + HCO3- [cytosol] + taurocholate [extracellular]
   Genes: SLC7A9 or SLCO1A2 or SLCO1B3

32. HMR_1876
   glycocholate [extracellular] + GSH [cytosol] + HCO3- [cytosol] => glycocholate [cytosol] + GSH [extracellular] + HCO3- [extracellular]
   Genes: SLC7A9 or SLCO1A2 or SLCO1B3

33. (reversible)
   glycocholate [cytosol] + HCO3- [extracellular] + S-glutathionyl-2-4-dinitrobenzene [extracellular] => glycocholate [extracellular] + HCO3- [cytosol] + S-glutathionyl-2-4-dinitrobenzene [cytosol]
   Genes: SLC7A9 or SLCO1A2 or SLCO1B3

34. HMR_1884
   glycocholate [extracellular] + HCO3- [cytosol] + S-glutathionyl-2-4-dinitrobenzene [cytosol] => glycocholate [cytosol] + HCO3- [extracellular] + S-glutathionyl-2-4-dinitrobenzene [extracellular]
   Genes: SLC7A9 or SLCO1A2 or SLCO1B3

35. (reversible)
   glycocholate [cytosol] + HCO3- [extracellular] + S-glutathionyl-ethacrynic acid [extracellular] => glycocholate [extracellular] + HCO3- [cytosol] + S-glutathionyl-ethacrynic acid [cytosol]
   Genes: SLC7A9 or SLCO1A2 or SLCO1B3

36. HMR_1885
   glycocholate [extracellular] + HCO3- [cytosol] + S-glutathionyl-ethacrynic acid [cytosol] => glycocholate [cytosol] + HCO3- [extracellular] + S-glutathionyl-ethacrynic acid [extracellular]
   Genes: SLC7A9 or SLCO1A2 or SLCO1B3

37. (reversible)
   GSH [extracellular] + HCO3- [extracellular] + taurochenodeoxycholate [cytosol] => GSH [cytosol] + HCO3- [cytosol] + taurochenodeoxycholate [extracellular]
   Genes: SLC7A9 or SLCO1A2 or SLCO1B3

38. HMR_1877
   GSH [cytosol] + HCO3- [cytosol] + taurocholate [extracellular] => GSH [extracellular] + HCO3- [extracellular] + taurocholate [cytosol]
   Genes: SLC7A9 or SLCO1A2 or SLCO1B3

39. (reversible)
   HCO3- [extracellular] + S-glutathionyl-2-4-dinitrobenzene [extracellular] + taurocholate [cytosol] => HCO3- [cytosol] + S-glutathionyl-2-4-dinitrobenzene [cytosol] + taurocholate [extracellular]
   Genes: SLC7A9 or SLCO1A2 or SLCO1B3

40. HMR_1879
   GSH [cytosol] + HCO3- [cytosol] + taurochenodeoxycholate [extracellular] => GSH [extracellular] + HCO3- [extracellular] + taurochenodeoxycholate [cytosol]
   Genes: SLC7A9 or SLCO1A2 or SLCO1B3

41. (reversible)
   HCO3- [extracellular] + S-glutathionyl-ethacrynic acid [extracellular] + taurocholate [cytosol] => HCO3- [cytosol] + S-glutathionyl-ethacrynic acid [cytosol] + taurocholate [extracellular]
   Genes: SLC7A9 or SLCO1A2 or SLCO1B3

42. HMR_1890
   HCO3- [cytosol] + S-glutathionyl-2-4-dinitrobenzene [cytosol] + taurocholate [extracellular] => HCO3- [extracellular] + S-glutathionyl-2-4-dinitrobenzene [extracellular] + taurocholate [cytosol]
   Genes: SLC7A9 or SLCO1A2 or SLCO1B3

43. (reversible)
   HCO3- [extracellular] + S-glutathionyl-2-4-dinitrobenzene [extracellular] + taurochenodeoxycholate [cytosol] => HCO3- [cytosol] + S-glutathionyl-2-4-dinitrobenzene [cytosol] + taurochenodeoxycholate [extracellular]
   Genes: SLC7A9 or SLCO1A2 or SLCO1B3

44. HMR_1891
   HCO3- [cytosol] + S-glutathionyl-ethacrynic acid [cytosol] + taurocholate [extracellular] => HCO3- [extracellular] + S-glutathionyl-ethacrynic acid [extracellular] + taurocholate [cytosol]
   Genes: SLC7A9 or SLCO1A2 or SLCO1B3

45. (reversible)
   HCO3- [extracellular] + S-glutathionyl-ethacrynic acid [extracellular] + taurochenodeoxycholate [cytosol] => HCO3- [cytosol] + S-glutathionyl-ethacrynic acid [cytosol] + taurochenodeoxycholate [extracellular]
   Genes: SLC7A9 or SLCO1A2 or SLCO1B3

46. HMR_1893
   HCO3- [cytosol] + S-glutathionyl-2-4-dinitrobenzene [cytosol] + taurochenodeoxycholate [extracellular] => HCO3- [extracellular] + S-glutathionyl-2-4-dinitrobenzene [extracellular] + taurochenodeoxycholate [cytosol]
   Genes: SLC7A9 or SLCO1A2 or SLCO1B3

47. HMR_1872
   ATP [cytosol] + H2O [cytosol] + taurochenodeoxycholate [cytosol] => ADP [cytosol] + Pi [cytosol] + taurochenodeoxycholate [extracellular]
   Genes: ABCB11 or ABCC1 or ABCC3 or ABCC4 or SLC51A or SLC51B

48. HMR_1866
   2 Na+ [extracellular] + taurochenodeoxycholate [extracellular] => 2 Na+ [cytosol] + taurochenodeoxycholate [cytosol]
   Genes: SLC10A1

49. HMR_1894
   HCO3- [cytosol] + S-glutathionyl-ethacrynic acid [cytosol] + taurochenodeoxycholate [extracellular] => HCO3- [extracellular] + S-glutathionyl-ethacrynic acid [extracellular] + taurochenodeoxycholate [cytosol]
   Genes: SLC7A9 or SLCO1A2 or SLCO1B3

50. HMR_1870
   ATP [cytosol] + H2O [cytosol] + taurocholate [cytosol] => ADP [cytosol] + Pi [cytosol] + taurocholate [extracellular]
   Genes: ABCB11 or ABCC3 or ABCC4 or SLC51A or SLC51B

51. HMR_1865
   2 Na+ [extracellular] + taurocholate [extracellular] => 2 Na+ [cytosol] + taurocholate [cytosol]
   Genes: SLC10A1

52. HMR_1867
   glycochenodeoxycholate [extracellular] + 2 Na+ [extracellular] => glycochenodeoxycholate [cytosol] + 2 Na+ [cytosol]
   Genes: SLC10A1

53. HMR_1874
   ATP [cytosol] + glycochenodeoxycholate [cytosol] + H2O [cytosol] => ADP [cytosol] + glycochenodeoxycholate [extracellular] + Pi [cytosol]
   Genes: ABCB11 or ABCC3 or ABCC4 or SLC51A or SLC51B

Genes: ABCC2, ABCC1, SLC10A1, ABCB11, ABCC3, ABCC4, SLC51A, SLC51B, SLC7A9, SLCO1A2, SLCO1B3, STS, SLC27A5, SLC27A2